One subsystem of 2702.149 (emmamglass/bacterialvaginosis_interactions), a genome-scale metabolic model of Gardnerella vaginalis: 9 reactions and 6 genes.
The model file names no subsystems; reactions are grouped by the subsystem or pathway that their identifiers have in BiGG, VMH, KEGG or MetaCyc, so a group may be only a fragment of its pathway.
Identifiers like gvh:HMPREF9231_0309 are KEGG genes, often of other species, which seem to stand in for this genome's matching genes.

reaction | equation | compartment | EC | gene rule | PMID
CoA:apo-[acyl-carrier-protein] pantetheinephosphotransferase | apo-ACP + CoA <-> Adenosine 3-5-bisphosphate + ACP | cytosol | 2.7.8.-, 2.7.8.7 | gvh:HMPREF9231_0309 | -
Acetolactate Synthase | 2 Pyruvate + H+ -> ALCTT + CO2 | cytosol | 2.2.1.6 | gvg:HMPREF0421_20896 | -
(R)-Pantoate:NADP+ 2-oxidoreductase | Pantoate + NADP <-> 2-Dehydropantoate + NADPH + H+ | cytosol | 1.1.1.169 | gvh:HMPREF9231_0081 | -
ATP:pantothenate 4'-phosphotransferase | Pantetheine + ATP <-> Phosphopantetheine + ADP + H+ | cytosol | 2.7.1.33, 2.7.1.34 | gvh:HMPREF9231_0649 | -
Pantetheine-Phosphate Adenylyltransferase | Phosphopantetheine + ATP -> PPi + Dephospho-CoA | cytosol | 2.7.7.3 | gvh:HMPREF9231_0402 | -
Dephospho-Coa Kinase | Dephospho-CoA + ATP -> ADP + CoA + H+ | cytosol | 2.7.1.24 | gvg:HMPREF0421_20978 | -
ATP:pantothenate 4'-phosphotransferase | N-Pantothenoylcysteine + ATP <-> (R)-4'-Phosphopantothenoyl-L-cysteine + ADP + H+ | cytosol | 2.7.1.33 | gvh:HMPREF9231_0649 | -
(R)-pantetheine amidohydrolase | H2O + Pantetheine <-> PAN + Cysteamine | cytosol | 3.5.1.92 | - | -
ATP:pantothenate 4'-phosphotransferase | PAN + ATP <-> 4-phosphopantothenate + ADP + H+ | cytosol | 2.7.1.33 | gvh:HMPREF9231_0649 | -

Subsystem: Pantothenate and CoA biosynthesis